Xylan Metabolism in an organism or community that the file does not name
Subsystem of SRR9220554.asm1 (Gibbons-Lab/2021_microbiome_course_data), a genome-scale metabolic model of an organism or community that the file does not name. It holds 4 reactions and 2 genes.
The model file names no subsystems; reactions are grouped by the subsystem or pathway that their identifiers have in BiGG, VMH, KEGG or MetaCyc, so a group may be only a fragment of its pathway.

1. Alpha-glucuronidase, de-branching xylan
   H2O + Xylan (4 backbone units, 1 glcur side chain) ⇌ D-Glucuronate + Xylotetraose  (cytosol)
   MetaNetX MNXR100232

2. Exo-xylosidase
   3 H2O + Xylotetraose ⇌ 4 D-Xylose  (cytosol)
   Genes: k141_17_35 or k141_17_39
   MetaNetX MNXR105258

3. Exo-xylosidase
   2 H2O + Xylotriose ⇌ 3 D-Xylose  (cytosol)
   Genes: k141_17_35 or k141_17_39
   MetaNetX MNXR105259

4. Exo-xylosidase
   H2O + Xylobiose ⇌ 2 D-Xylose  (cytosol)
   Genes: k141_17_35 or k141_17_39
   MetaNetX MNXR105260